1496.3079.PATRIC.KEGGprot.bhi (csbl/cdifficile_diet_interactions): Selenocompound metabolism
Organism: an organism or community that the file does not name
8 reactions and 26 genes.
The model file names no subsystems; reactions are grouped by the subsystem or pathway that their identifiers have in BiGG, VMH, KEGG or MetaCyc, so a group may be only a fragment of its pathway.
Gene identifiers with a prefix, such as mcht:MCHIJ_41150, appear to be sequence matches in KEGG and can belong to other species.

- Selenite + 3 NADPH + 4 H+ <-> Selenide + 3 H2O + 3 NADP in the cytosol. Hydrogen selenide:NADP+ oxidoreductase (EC 1.8.1.-, 1.8.1.9), encoded by mcht:MCHIJ_41150 or cdf:CD630_23560 or chy:CHY_0560 or pdc:CDIF630_01876 or mkr:MKOR_10210 or cdf:CD630_21170.
- H2O + ATP + Selenide <-> Phosphate + AMP + H+ + Selenophosphate in the cytosol. Selenide,Water Dikinase (EC 2.7.9.3), encoded by cdf:CD630_24960.
- Selenophosphate + L-Seryl-tRNA(Sec) <-> L-Selenocysteinyl-tRNA(Sec) + Phosphate + 2 H+ in the cytosol. Selenocysteine synthase (EC 2.9.1.1), encoded by yfr:AW19_2793 or cdc:CD196_2340.
- Methylselenic acid + 2 NADPH + 3 H+ <-> Methaneselenol + 2 H2O + 2 NADP in the cytosol. methaneselenol:NADP+ oxidoreductase (EC 1.8.1.9), encoded by mcht:MCHIJ_41150 or cdf:CD630_23560 or chy:CHY_0560 or pdc:CDIF630_01876 or mkr:MKOR_10210 or cdf:CD630_21170.
- Selenomethionine + H2O <-> Methaneselenol + NH3 + 2-Oxobutyrate in the cytosol. Selenomethionine methanethiol-lyase (deaminating) (EC 4.4.1.1, 4.4.1.11), encoded by cdf:CD630_35770 or cbi:CLJ_B0032.
- Selenocystathionine + H2O <-> Selenohomocysteine + NH3 + Pyruvate in the cytosol. Selenocystathionine L-homocysteine-lyase (deaminating) (EC 4.4.1.8), encoded by cdc:CD196_2817 or cdf:CD630_34410 or cdf:CD630_26960 or cdf:CD630_27330 or cdc:CD196_1806 or fpe:Ferpe_0257 or cdc:CD196_2330.
- 5-Methyltetrahydropteroyltri-L-glutamate + Selenohomocysteine <-> Tetrahydropteroyltri-L-glutamate + Selenomethionine in the cytosol. 5-methyltetrahydropteroyltri-L-glutamate:L-selenohomocysteine Se-methyltransferase (EC 2.1.1.13, 2.1.1.14), encoded by eel:EUBELI_01383 or cdf:CD630_35960.
- Selenate + ATP <-> PPi + Adenylylselenate in the cytosol. ATP:selenate adenylyltransferase (EC 2.7.7.4), encoded by dvn:HQ394_03370 or cace:CACET_c13400 or ebi:EbC_35320 or siw:GH266_22410 or azz:DEW08_13305 or age:AA314_06455.

Genes: mcht:MCHIJ_41150, cdf:CD630_23560, chy:CHY_0560, pdc:CDIF630_01876, mkr:MKOR_10210, cdf:CD630_21170, cdc:CD196_2817, cdf:CD630_34410, cdf:CD630_26960, cdf:CD630_27330, cdc:CD196_1806, fpe:Ferpe_0257, cdc:CD196_2330, dvn:HQ394_03370, cace:CACET_c13400, ebi:EbC_35320, siw:GH266_22410, azz:DEW08_13305, age:AA314_06455, yfr:AW19_2793, cdc:CD196_2340, cdf:CD630_35770, cbi:CLJ_B0032, eel:EUBELI_01383, cdf:CD630_35960, cdf:CD630_24960